Generated by homology with MetaCyc database (JunGeng/Microbiota-D3): genome-scale metabolic model of Streptococcus parasanguinis ATCC 15912
File Streptococcus_parasanguinis_ATCC_15912_Metacyc.xml in the GitHub repository JunGeng/Microbiota-D3.
This file was generated using the exportModel function in RAVEN Toolbox 2.0 and OutputSBML in libSBML

The model has 610 reactions, 842 metabolites and 531 genes. Metabolites by compartment: system 842.

Subsystems (reactions, genes):
- Reactions with no subsystem: 217, 223
- tRNA charging: 20, 21
- heterolactic fermentation: 16, 18
- Bifidobacterium shunt: 12, 13
- glycolysis III (from glucose): 10, 11
- glycolysis I (from glucose 6-phosphate): 9, 9
- gluconeogenesis III: 8, 8
- glycolysis II (from fructose 6-phosphate): 8, 8
- UDP-N-acetylmuramoyl-pentapeptide biosynthesis II (lysine-containing): 8, 9
- type I lipoteichoic acid biosynthesis (S. aureus): 8, 8
- palmitate biosynthesis II (bacteria and plants): 8, 2
- Entner-Doudoroff pathway I: 7, 7
- anhydromuropeptides recycling I: 7, 7
- glycolysis IV (plant cytosol): 7, 7
- gluconeogenesis II (Methanobacterium thermoautotrophicum): 7, 7
- mixed acid fermentation: 7, 7
- oleate biosynthesis IV (anaerobic): 7, 3
- type IV lipoteichoic acid biosynthesis (S. pneumoniae): 7, 10
- palmitate biosynthesis I (animals and fungi): 7, 1
- purine ribonucleosides degradation: 6, 4
- L-tryptophan biosynthesis: 6, 6
- purine nucleobases degradation II (anaerobic): 6, 6
- UDP-N-acetylmuramoyl-pentapeptide biosynthesis I (meso-diaminopimelate containing): 6, 7
- poly(ribitol phosphate) wall teichoic acid biosynthesis I (B. subtilis): 6, 6
- formaldehyde assimilation III (dihydroxyacetone cycle): 6, 6
- gluconeogenesis I: 6, 6
- UMP biosynthesis II: 6, 7
- UMP biosynthesis III: 6, 8
- superpathway of glucose and xylose degradation: 5, 6
- UDP-N-acetyl-D-glucosamine biosynthesis I: 5, 4
- inosine-5'-phosphate biosynthesis I: 5, 4
- inosine-5'-phosphate biosynthesis II: 5, 4
- folate transformations I: 5, 6
- folate transformations II: 5, 6
- formaldehyde assimilation I (serine pathway): 5, 5
- CDP-diacylglycerol biosynthesis III: 5, 5
- UDP-N-acetyl-D-galactosamine biosynthesis II: 5, 6
- poly(glycerol phosphate) wall teichoic acid biosynthesis: 5, 5
- poly(ribitol phosphate) wall teichoic acid biosynthesis II (S. aureus): 5, 5
- glycerol degradation to butanol: 5, 5
- Calvin-Benson-Bassham cycle: 5, 5
- glycolysis V (Pyrococcus): 5, 5
- UMP biosynthesis I: 5, 6
- L-lysine biosynthesis I: 5, 5
- L-lysine biosynthesis II: 5, 5
- L-lysine biosynthesis III: 5, 5
- L-lysine biosynthesis VI: 5, 5
- superpathway of fermentation (Chlamydomonas reinhardtii): 5, 5
- lactose and galactose degradation I: 4, 6
- UDP-N-acetyl-D-glucosamine biosynthesis II: 4, 5
- adenine and adenosine salvage III: 4, 4
- inosine-5'-phosphate biosynthesis III: 4, 4
- L-histidine degradation III: 4, 5
- L-methionine biosynthesis I: 4, 4
- 5-aminoimidazole ribonucleotide biosynthesis I: 4, 4
- N10-formyl-tetrahydrofolate biosynthesis: 4, 4
- 1,3-propanediol biosynthesis (engineered): 4, 5
- sucrose biosynthesis II: 4, 5
- stachyose degradation: 4, 5
- sucrose degradation II (sucrose synthase): 4, 4
- sucrose biosynthesis I (from photosynthesis): 4, 4
- nucleoside and nucleotide degradation (archaea): 4, 4
- D-galactose degradation I (Leloir pathway): 4, 4
- D-galactose degradation V (Leloir pathway): 4, 4
- L-isoleucine biosynthesis I (from threonine): 4, 5
- reductive acetyl coenzyme A pathway I (homoacetogenic bacteria): 4, 5
- formaldehyde assimilation II (assimilatory RuMP Cycle): 4, 4
- L-isoleucine biosynthesis II: 4, 5
- coenzyme A biosynthesis I (prokaryotic): 4, 3
- purine deoxyribonucleosides degradation I: 4, 3
- UDP-N-acetylmuramoyl-pentapeptide biosynthesis III (meso-diaminopimelate containing): 4, 5
- chorismate biosynthesis from 3-dehydroquinate: 4, 4
- bile acids degradation: 4, 1
- acetylene degradation: 4, 4
- ethanolamine utilization: 4, 4
- peptidoglycan biosynthesis II (staphylococci): 4, 9
- 1-butanol autotrophic biosynthesis (engineered): 4, 4
- Rubisco shunt: 4, 4
- thiamine salvage IV (yeast): 4, 2
- isoprene biosynthesis II (engineered): 3, 3
- mevalonate pathway I: 3, 3
- guanosine ribonucleotides de novo biosynthesis: 3, 3
- L-histidine degradation I: 3, 3
- L-histidine degradation II: 3, 3
- L-histidine degradation VI: 3, 3
- S-adenosyl-L-methionine cycle I: 3, 3
- 5-aminoimidazole ribonucleotide biosynthesis II: 3, 3
- superpathway of 5-aminoimidazole ribonucleotide biosynthesis: 3, 3
- CDP-diacylglycerol biosynthesis II: 3, 3
- glucosylglycerol biosynthesis: 3, 3
- L-citrulline biosynthesis: 3, 4
- L-proline biosynthesis I: 3, 3
- L-proline biosynthesis III: 3, 3
- ppGpp biosynthesis: 3, 1
- sucrose degradation III (sucrose invertase): 3, 4
- starch biosynthesis: 3, 3
- formaldehyde oxidation I: 3, 3
- pentose phosphate pathway (oxidative branch) I: 3, 3
- poly(3-O-beta-D-glucopyranosyl-N-acetylgalactosamine 1-phosphate) wall teichoic acid biosynthesis: 3, 3
- Entner-Doudoroff pathway II (non-phosphorylative): 3, 3
- sucrose degradation I (sucrose phosphotransferase): 3, 4
- sucrose degradation IV (sucrose phosphorylase): 3, 3
- formate assimilation into 5,10-methylenetetrahydrofolate: 3, 4
- flavin biosynthesis I (bacteria and plants): 3, 3
- flavin biosynthesis III (fungi): 3, 3
- tRNA-uridine 2-thiolation (bacteria): 3, 4
- pyrimidine deoxyribonucleosides salvage: 3, 2
- superpathway of pyrimidine deoxyribonucleotides de novo biosynthesis (E. coli): 3, 2
- L-isoleucine biosynthesis III: 3, 4
- L-valine biosynthesis: 3, 4
- pyruvate fermentation to isobutanol (engineered): 3, 4
- coenzyme A biosynthesis II (eukaryotic): 3, 3
- 2'-deoxy-alpha-D-ribose 1-phosphate degradation: 3, 3
- purine deoxyribonucleosides degradation II: 3, 3
- pyrimidine ribonucleosides salvage I: 3, 2
- pyrimidine deoxyribonucleosides degradation: 3, 2
- L-proline biosynthesis II (from arginine): 3, 4
- adenosine ribonucleotides de novo biosynthesis: 3, 3
- D-galactosamine and N-acetyl-D-galactosamine degradation: 3, 3
- N-acetyl-D-galactosamine degradation: 3, 3
- pyruvate fermentation to ethanol I: 3, 3
- anaerobic energy metabolism (invertebrates, cytosol): 3, 3
- L-cysteine biosynthesis VI (from L-methionine): 3, 3
- pyruvate fermentation to acetate II: 3, 3
- pyruvate fermentation to acetate IV: 3, 3
- (5Z)-dodecenoate biosynthesis I: 3, 2
- 3-methylbutanol biosynthesis (engineered): 3, 3
- L-leucine biosynthesis: 3, 3
- 3-hydroxypropanoate/4-hydroxybutanate cycle: 3, 4
- fatty acid biosynthesis initiation I: 3, 4
- xyloglucan degradation II (exoglucanase): 3, 1
- photosynthetic 3-hydroxybutanoate biosynthesis (engineered): 3, 3
- queuosine biosynthesis: 3, 3
- thiamine formation from pyrithiamine and oxythiamine (yeast): 3, 1
- CMP-legionaminate biosynthesis I: 2, 2
- UDP-N-acetyl-D-galactosamine biosynthesis III: 2, 2
- mevalonate pathway II (archaea): 2, 2
- mevalonate pathway III (archaea): 2, 2
- adenosine nucleotides degradation II: 2, 3
- inosine 5'-phosphate degradation: 2, 2
- adenine salvage: 2, 2
- L-methionine biosynthesis II (plants): 2, 2
- S-adenosyl-L-methionine cycle II: 2, 2
- heme b biosynthesis II (anaerobic): 2, 2
- guanine and guanosine salvage: 2, 3
- tRNA-uridine 2-thiolation (yeast mitochondria): 2, 3
- purine deoxyribonucleosides salvage: 2, 2
- folate polyglutamylation: 2, 3
- glycine betaine degradation I: 2, 2
- CDP-diacylglycerol biosynthesis I: 2, 2
- L-Ndelta-acetylornithine biosynthesis: 2, 2
- L-ornithine biosynthesis II: 2, 2
- partial TCA cycle (obligate autotrophs): 2, 2
- N-acetylglucosamine degradation I: 2, 2
- chitin derivatives degradation: 2, 2
- GDP-glucose biosynthesis: 2, 3
- glucose and glucose-1-phosphate degradation: 2, 3
- glycogen degradation I: 2, 3
- trehalose degradation I (low osmolarity): 2, 5
- trehalose degradation IV: 2, 3
- trehalose degradation V: 2, 3
- UDP-alpha-D-glucose biosynthesis I: 2, 2
- glycogen biosynthesis I (from ADP-D-Glucose): 2, 2
- superpathway of glycolysis and the Entner-Doudoroff pathway: 2, 2
- 2-O-alpha-mannosyl-D-glycerate degradation: 2, 2
- tetrahydrofolate salvage from 5,10-methenyltetrahydrofolate: 2, 3
- D-galactose detoxification: 2, 2
- glutathione-mediated detoxification I: 2, 2
- D-sorbitol degradation I: 2, 2
- flavin biosynthesis II (archaea): 2, 3
- flavin biosynthesis IV (mammalian): 2, 1
- thiazole biosynthesis II (aerobic bacteria): 2, 2
- pyrimidine deoxyribonucleotide phosphorylation: 2, 2
- dTDP-3-acetamido-3,6-dideoxy-alpha-D-glucose biosynthesis: 2, 2
- dTDP-3-acetamido-alpha-D-fucose biosynthesis: 2, 2
- dTDP-4-O-demethyl-beta-L-noviose biosynthesis: 2, 2
- dTDP-6-deoxy-alpha-D-allose biosynthesis: 2, 2
- dTDP-D-beta-fucofuranose biosynthesis: 2, 2
- dTDP-D-desosamine biosynthesis: 2, 2
- dTDP-D-forosamine biosynthesis: 2, 2
- dTDP-D-olivose, dTDP-D-oliose and dTDP-D-mycarose biosynthesis: 2, 2
- dTDP-D-ravidosamine and dTDP-4-acetyl-D-ravidosamine biosynthesis: 2, 2
- dTDP-L-daunosamine biosynthesis: 2, 2
- dTDP-L-megosamine biosynthesis: 2, 2
- dTDP-L-mycarose biosynthesis: 2, 2
- dTDP-L-olivose biosynthesis: 2, 2
- dTDP-L-rhamnose biosynthesis: 2, 2
- dTDP-N-acetylthomosamine biosynthesis: 2, 2
- dTDP-N-acetylviosamine biosynthesis: 2, 2
- dTDP-alpha-D-mycaminose biosynthesis: 2, 2
- dTDP-beta-L-4-epi-vancosamine biosynthesis: 2, 2
- dTDP-beta-L-digitoxose biosynthesis: 2, 2
- L-isoleucine biosynthesis IV: 2, 3
- 3-dehydroquinate biosynthesis I: 2, 2
- pyrimidine ribonucleosides degradation: 2, 2
- UTP and CTP de novo biosynthesis: 2, 2
- L-phenylalanine biosynthesis I: 2, 1
- salinosporamide A biosynthesis: 2, 2
- L-citrulline degradation: 2, 3
- cardiolipin biosynthesis I: 2, 2
- 3-dehydroquinate biosynthesis II (archaea): 2, 2
- L-homoserine biosynthesis: 2, 2
- L-methionine biosynthesis IV (archaea): 2, 2
- ectoine biosynthesis: 2, 2
- grixazone biosynthesis: 2, 2
- norspermidine biosynthesis: 2, 2
- spermidine biosynthesis II: 2, 2
- ethanol degradation I: 2, 2
- pyruvate fermentation to ethanol III: 2, 2
- C4 photosynthetic carbon assimilation cycle, NAD-ME type: 2, 2
- C4 photosynthetic carbon assimilation cycle, PEPCK type: 2, 2
- adenine and adenosine salvage I: 2, 2
- adenine and adenosine salvage V: 2, 2
- autoinducer AI-2 biosynthesis I: 2, 2
- autoinducer AI-2 biosynthesis II (Vibrio): 2, 2
- L-cysteine biosynthesis I: 2, 2
- N-acetylneuraminate and N-acetylmannosamine degradation I: 2, 2
- pyruvate fermentation to (R)-acetoin II: 2, 3
- pyruvate fermentation to (S)-acetoin: 2, 3
- L-lysine fermentation to acetate and butanoate: 2, 2
- acetate and ATP formation from acetyl-CoA I: 2, 2
- gallate degradation III (anaerobic): 2, 2
- methanogenesis from acetate: 2, 2
- purine nucleobases degradation I (anaerobic): 2, 3
- 2-oxoisovalerate decarboxylation to isobutanoyl-CoA: 2, 2
- (5Z)-dodecenoate biosynthesis II: 2, 2
- di-trans,poly-cis-undecaprenyl phosphate biosynthesis: 2, 2
- peptidoglycan biosynthesis IV (Enterococcus faecium): 2, 2
- 3-hydroxypropanoate cycle: 2, 3
- glyoxylate assimilation: 2, 3
- 8-amino-7-oxononanoate biosynthesis I: 2, 1
- fatty acid elongation -- saturated: 2, 2
- palmitoleate biosynthesis I (from (5Z)-dodec-5-enoate): 2, 1
- pyruvate decarboxylation to acetyl CoA: 2, 2
- gondoate biosynthesis (anaerobic): 2, 2
- biotin-carboxyl carrier protein assembly: 2, 3
- octanoyl-[acyl-carrier protein] biosynthesis (mitochondria, yeast): 2, 2
- lipoate salvage I: 2, 1
- Entner-Doudoroff pathway III (semi-phosphorylative): 2, 2
- ethylene biosynthesis V (engineered): 2, 2
- NAD salvage pathway IV (from nicotinamide riboside): 2, 1
- glutathione-mediated detoxification II: 2, 2
- glutaminyl-tRNAgln biosynthesis via transamidation: 2, 3
- alpha-diglucosyldiacylglycerol biosynthesis: 2, 2
- NAD salvage pathway III (to nicotinamide riboside): 2, 1
- pyridine nucleotide cycling (plants): 2, 2
- peptidoglycan cross-bridge biosynthesis III (Enterococcus faecalis): 2, 2
- L-arginine biosynthesis I (via L-ornithine): 2, 4
- L-arginine biosynthesis II (acetyl cycle): 2, 4
- L-arginine biosynthesis IV (archaebacteria): 2, 4
- pentose phosphate pathway (non-oxidative branch): 2, 2
- L-rhamnose degradation I: 2, 2
- Methanobacterium thermoautotrophicum biosynthetic metabolism: 2, 2
- 4-amino-2-methyl-5-diphosphomethylpyrimidine biosynthesis (yeast): 2, 2
- hydroxymethylpyrimidine salvage: 2, 1
- thiamine diphosphate biosynthesis IV (eukaryotes): 2, 2
- galactitol degradation: 2, 2
- chitin biosynthesis: 2, 2
- NAD de novo biosynthesis I (from aspartate): 2, 1
- formaldehyde oxidation VII (THF pathway): 2, 2
- pyruvate fermentation to lactate: 1, 2
- all-trans-farnesol biosynthesis: 1, 1
- bisabolene biosynthesis (engineered): 1, 1
- methylerythritol phosphate pathway I: 1, 1
- methylerythritol phosphate pathway II: 1, 1
- mono-trans, poly-cis decaprenyl phosphate biosynthesis: 1, 1
- trans, trans-farnesyl diphosphate biosynthesis: 1, 1
- adenosine nucleotides degradation I: 1, 1
- [2Fe-2S] iron-sulfur cluster biosynthesis: 1, 1
- ferrichrome A biosynthesis: 1, 1
- ketogenesis: 1, 1
- mevalonate degradation: 1, 1
- L-methionine biosynthesis III: 1, 1
- tetrahydromethanopterin biosynthesis: 1, 1
- 3,8-divinyl-chlorophyllide a biosynthesis II (anaerobic): 1, 1
- tetrahydrofolate biosynthesis: 1, 1
- guanine and guanosine salvage II: 1, 1
- 6-hydroxymethyl-dihydropterin diphosphate biosynthesis I: 1, 1
- 6-hydroxymethyl-dihydropterin diphosphate biosynthesis IV (Plasmodium): 1, 1
- drosopterin and aurodrosopterin biosynthesis: 1, 1
- erythro-tetrahydrobiopterin biosynthesis I: 1, 1
- erythro-tetrahydrobiopterin biosynthesis II: 1, 1
- preQ0 biosynthesis: 1, 1
- tetrahydromonapterin biosynthesis: 1, 1
- threo-tetrahydrobiopterin biosynthesis: 1, 1
- methylglyoxal degradation I: 1, 1
- glycine betaine degradation II (mammalian): 1, 1
- glycine biosynthesis I: 1, 1
- photorespiration: 1, 1
- glycerol degradation I: 1, 1
- glycerol degradation II: 1, 1
- glycerol degradation V: 1, 1
- L-glutamate biosynthesis III: 1, 1
- nitrate reduction V (assimilatory): 1, 1
- nitrate reduction VI (assimilatory): 1, 1
- glutathione-peroxide redox reactions: 1, 1
- chitin degradation I (archaea): 1, 1
- phytate degradation I: 1, 1
- trehalose degradation II (cytosolic): 1, 2
- NAD/NADP-NADH/NADPH cytosolic interconversion (yeast): 1, 1
- Escherichia coli serotype O86 O-antigen biosynthesis: 1, 1
- Escherichia coli serotype O9a O-antigen biosynthesis: 1, 1
- beta-D-galactosaminyl-(1rarr3)-N-acetyl-alpha-D-galactosamine biosynthesis: 1, 1
- enterobacterial common antigen biosynthesis: 1, 1
- D-galactarate degradation I: 1, 1
- D-glucarate degradation I: 1, 1
- glycolate and glyoxylate degradation I: 1, 1
- anhydromuropeptides recycling II: 1, 1
- guanosine nucleotides degradation III: 1, 2
- D-serine degradation: 1, 1
- L-cysteine degradation II: 1, 1
- L-serine degradation: 1, 1
- L-tryptophan degradation II (via pyruvate): 1, 1
- felinine and 3-methyl-3-sulfanylbutan-1-ol biosynthesis: 1, 1
- L-cysteine biosynthesis III (from L-homocysteine): 1, 1
- L-methionine degradation II: 1, 1
- L-threonine degradation I: 1, 1
- hypoglycin biosynthesis: 1, 1
- L-serine biosynthesis I: 1, 1
- mannitol cycle: 1, 1
- sucrose degradation VII (sucrose 3-dehydrogenase): 1, 1
- putrescine degradation II: 1, 1
- brassicicene C biosynthesis: 1, 1
- fusicoccin A biosynthesis: 1, 1
- geranylgeranyl diphosphate biosynthesis: 1, 1
- methyl phomopsenoate biosynthesis: 1, 1
- ophiobolin F biosynthesis: 1, 1
- paspaline biosynthesis: 1, 1
- plaunotol biosynthesis: 1, 1
- stellatic acid biosynthesis: 1, 1
- butanol and isobutanol biosynthesis (engineered): 1, 1
- L-alanine biosynthesis III: 1, 2
- molybdenum cofactor biosynthesis: 1, 2
- tRNA-uridine 2-thiolation (cytoplasmic): 1, 2
- tRNA-uridine 2-thiolation (mammalian mitochondria): 1, 2
- tRNA-uridine 2-thiolation (thermophilic bacteria): 1, 2
- thiazole biosynthesis I (facultative anaerobic bacteria): 1, 2
- pyrimidine deoxyribonucleotides biosynthesis from CTP: 1, 1
- pyrimidine deoxyribonucleotides de novo biosynthesis I: 1, 1
- pyrimidine deoxyribonucleotides de novo biosynthesis II: 1, 1
- pyrimidine deoxyribonucleotides de novo biosynthesis III: 1, 1
- pyrimidine deoxyribonucleotides de novo biosynthesis IV: 1, 1
- DIBOA-glucoside biosynthesis: 1, 1
- pyruvate fermentation to acetoin III: 1, 1
- phosphatidate metabolism, as a signaling molecule: 1, 1
- xylitol degradation: 1, 1
- N6-L-threonylcarbamoyladenosine37-modified tRNA biosynthesis: 1, 1
- pyrimidine ribonucleosides salvage II: 1, 1
- UTP and CTP dephosphorylation I: 1, 1
- UTP and CTP dephosphorylation II: 1, 1
- L-phenylalanine biosynthesis II: 1, 1
- L-tyrosine biosynthesis I: 1, 1
- L-tyrosine biosynthesis II: 1, 1
- L-tyrosine biosynthesis III: 1, 1
- bacilysin biosynthesis: 1, 1
- acetoin degradation: 1, 2
- allantoin degradation IV (anaerobic): 1, 1
- guadinomine B biosynthesis: 1, 1
- lactose degradation III: 1, 1
- kojibiose degradation: 1, 1
- maltose degradation: 1, 1
- trehalose degradation III: 1, 1
- L-asparagine degradation I: 1, 1
- L-asparagine degradation III (mammalian): 1, 1
- superpathway of L-aspartate and L-asparagine biosynthesis: 1, 1
- L-asparagine biosynthesis II: 1, 1
- L-arginine degradation V (arginine deiminase pathway): 1, 1
- 4-hydroxy-2(1H)-quinolone biosynthesis: 1, 2
- acridone alkaloid biosynthesis: 1, 2
- superpathway of dTDP-glucose-derived O-antigen building blocks biosynthesis: 1, 1
- melibiose degradation: 1, 2
- trehalose degradation VI (periplasmic): 1, 1
- acetaldehyde biosynthesis I: 1, 2
- chitin degradation to ethanol: 1, 2
- ethanol degradation II: 1, 2
- pyruvate fermentation to ethanol II: 1, 2
- L-alanine biosynthesis I: 1, 1
- L-alanine degradation I: 1, 1
- L-alanine degradation IV: 1, 1
- L-alanine biosynthesis II: 1, 1
- L-alanine degradation II (to D-lactate): 1, 1
- L-alanine degradation III: 1, 1
- L-arginine degradation IV (arginine decarboxylase/agmatine deiminase pathway): 1, 1
- putrescine biosynthesis II: 1, 1
- (aminomethyl)phosphonate degradation: 1, 1
- adenine and adenosine salvage II: 1, 1
- glyphosate degradation III: 1, 1
- N-acetylneuraminate and N-acetylmannosamine degradation II: 1, 1
- pyruvate fermentation to (R)-acetoin I: 1, 2
- glycine degradation (Stickland reaction): 1, 1
- 2-aminoethylphosphonate degradation I: 1, 1
- 2-hydroxypenta-2,4-dienoate degradation: 1, 1
- L-threonine degradation IV: 1, 1
- triethylamine degradation: 1, 1
- adenosine deoxyribonucleotides de novo biosynthesis II: 1, 1
- triclosan resistance: 1, 1
- uracil degradation III: 1, 1
- fatty acid biosynthesis initiation II: 1, 1
- superpathway of fatty acid biosynthesis initiation (E. coli): 1, 1
- isopropylamine degradation: 1, 1
- NADH repair: 1, 1
- myo-inositol biosynthesis: 1, 1
- candicidin biosynthesis: 1, 2
- lipoate salvage II: 1, 1
- bacterial bioluminescence: 1, 1
- two-component alkanesulfonate monooxygenase: 1, 1
- guanosine deoxyribonucleotides de novo biosynthesis II: 1, 1
- cis-vaccenate biosynthesis: 1, 1
- fatty acid biosynthesis (plant mitochondria): 1, 1
- mupirocin biosynthesis: 1, 1
- peptidoglycan biosynthesis V (beta-lactam resistance): 1, 1
- lipoate biosynthesis and incorporation II: 1, 1
- methanofuran biosynthesis: 1, 2
- thioredoxin pathway: 1, 1
- gallate biosynthesis: 1, 1
- quinate degradation I: 1, 1
- quinate degradation II: 1, 1
- CMP phosphorylation: 1, 1
- 2-oxoglutarate decarboxylation to succinyl-CoA: 1, 1
- NAD biosynthesis III (from nicotinamide): 1, 1
- juvenile hormone III biosynthesis I: 1, 1
- sulfur reduction III: 1, 1
- arsenate detoxification I (glutaredoxin): 1, 1
- tetrapyrrole biosynthesis I (from glutamate): 1, 1
- L-selenocysteine biosynthesis I (bacteria): 1, 1
- L-selenocysteine biosynthesis II (archaea and eukaryotes): 1, 1
- gamma-glutamyl cycle: 1, 1
- glutathione degradation (DUG pathway - yeast): 1, 1
- NAD phosphorylation and dephosphorylation: 1, 1
- NAD/NADH phosphorylation and dephosphorylation: 1, 1
- peptidoglycan cross-bridge biosynthesis IV (Weissella viridescens): 1, 1
- cis-zeatin biosynthesis: 1, 1
- indole-3-acetate activation I: 1, 1
- L-valine degradation I: 1, 1
- L-homomethionine biosynthesis: 1, 1
- L-leucine degradation I: 1, 1
- L-arginine biosynthesis III (via N-acetyl-L-citrulline): 1, 2
- fructose degradation: 1, 1
- anaerobic energy metabolism (invertebrates, mitochondrial): 1, 1
- pyruvate fermentation to acetate V: 1, 1
- superpathway of glycolysis, pyruvate dehydrogenase, TCA, and glyoxylate bypass: 1, 1
- pyruvate to cytochrome bd oxidase electron transfer: 1, 1
- pyruvate to cytochrome bo oxidase electron transfer: 1, 1
- ATP biosynthesis: 1, 3
- D-glucosaminate degradation: 1, 1
- meso-butanediol biosynthesis I: 1, 1
- tabtoxinine-beta-lactam biosynthesis: 1, 1
- L-glutamate degradation IV: 1, 1
- crotonyl-CoA/ethylmalonyl-CoA/hydroxybutyryl-CoA cycle (engineered): 1, 1
- methylglyoxal degradation IV: 1, 1
- methylglyoxal degradation V: 1, 1
- D-myo-inositol (1,4,5)-trisphosphate degradation: 1, 1
- phosalacine biosynthesis: 1, 1
- phosphinothricin tripeptide biosynthesis: 1, 1
- hentriaconta-3,6,9,12,15,19,22,25,28-nonaene biosynthesis: 1, 1
- jasmonoyl-L-isoleucine inactivation: 1, 1
- L-isoleucine degradation I: 1, 1
- pentose phosphate pathway (partial): 1, 1
- toxoflavin biosynthesis: 1, 2
- 5,6-dimethylbenzimidazole biosynthesis I (aerobic): 1, 1
- roseoflavin biosynthesis: 1, 1
- oleandomycin activation/inactivation: 1, 3
- xanthine and xanthosine salvage: 1, 1
- pyrimidine nucleobases salvage I: 1, 1
- UDP-alpha-D-galactose biosynthesis: 1, 1
- colanic acid building blocks biosynthesis: 1, 1
- mycolyl-arabinogalactan-peptidoglycan complex biosynthesis: 1, 1
- superpathway of UDP-glucose-derived O-antigen building blocks biosynthesis: 1, 1
- UDP-N-acetyl-alpha-D-mannosaminouronate biosynthesis: 1, 1
- UDP-N-acetyl-D-galactosamine biosynthesis I: 1, 1
- teichuronic acid biosynthesis (B. subtilis 168): 1, 1
- propane degradation I: 1, 1
- propane degradation II: 1, 1
- 2,5-xylenol and 3,5-xylenol degradation: 1, 2
- reductive monocarboxylic acid cycle: 1, 1
- sucrose degradation V (sucrose alpha-glucosidase): 1, 1
- heme b biosynthesis IV (Gram-positive bacteria): 1, 1
- incomplete reductive TCA cycle: 1, 1
- L-arginine degradation VI (arginase 2 pathway): 1, 1
- L-ornithine degradation II (Stickland reaction): 1, 1
- 4-amino-2-methyl-5-diphosphomethylpyrimidine biosynthesis: 1, 1
- PRPP biosynthesis: 1, 2
- heme b biosynthesis I (aerobic): 1, 1
- superpathway of heme b biosynthesis from uroporphyrinogen-III: 1, 1
- L-threonine biosynthesis: 1, 1
- L-threonine degradation V: 1, 1
- thiamine diphosphate biosynthesis III (Staphylococcus): 1, 1
- thiamine salvage III: 1, 1
- procollagen hydroxylation and glycosylation: 1, 1
- thiamine salvage II: 1, 1
- L-phenylalanine biosynthesis III (cytosolic, plants): 1, 1
- ethylene biosynthesis III (microbes): 1, 1
- reactive oxygen species degradation: 1, 1
- superoxide radicals degradation: 1, 1
- glycogen biosynthesis III (from alpha-maltose 1-phosphate): 1, 1
- glycogen degradation II: 1, 1
- starch degradation III: 1, 1
- starch degradation V: 1, 1
- streptomycin biosynthesis: 1, 1
- cardiolipin biosynthesis II: 1, 1
- cardiolipin biosynthesis III: 1, 1
- phosphatidylglycerol biosynthesis I (plastidic): 1, 1
- phosphatidylglycerol biosynthesis II (non-plastidic): 1, 1
- sulfoacetaldehyde degradation I: 1, 1
- sulfolactate degradation II: 1, 1
- 1,5-anhydrofructose degradation: 1, 1
- D-sorbitol biosynthesis I: 1, 1
- GDP-mannose biosynthesis: 1, 1
- sucrose biosynthesis III: 1, 1
- C4 photosynthetic carbon assimilation cycle, NADP-ME type: 1, 1
- CO2 fixation into oxaloacetate (anaplerotic): 1, 1
- L-glutamine biosynthesis III: 1, 1
- reductive TCA cycle I: 1, 1
- phosphopantothenate biosynthesis I: 1, 1
- phosphopantothenate biosynthesis II: 1, 1
- superpathway of coenzyme A biosynthesis III (mammals): 1, 1
- 4-aminobenzoate biosynthesis: 1, 1
- D-cycloserine biosynthesis: 1, 1
- L-cysteine biosynthesis VII (from S-sulfo-L-cysteine): 1, 1
- seleno-amino acid biosynthesis (plants): 1, 1
- urea cycle: 1, 2
- homocysteine and cysteine interconversion: 1, 1
- 2'-deoxymugineic acid phytosiderophore biosynthesis: 1, 1
- L-methionine degradation I (to L-homocysteine): 1, 1
- S-adenosyl-L-methionine biosynthesis: 1, 1
- ethylene biosynthesis I (plants): 1, 1
- aliphatic glucosinolate biosynthesis, side chain elongation cycle: 1, 1
- L-malate degradation I: 1, 1
- NAD biosynthesis from 2-amino-3-carboxymuconate semialdehyde: 1, 1
- NAD salvage pathway I (PNC VI cycle): 1, 1
- NAD salvage pathway II (PNC IV cycle): 1, 1
- NAD salvage pathway V (PNC V cycle): 1, 1
- peptidoglycan maturation (meso-diaminopimelate containing): 1, 1
- galactolipid biosynthesis II: 1, 1
- S-methyl-5'-thioadenosine degradation I: 1, 1
- S-methyl-5'-thioadenosine degradation IV: 1, 1
- L-lyxose degradation: 1, 1